One subsystem of iSSON_1240 (pascalaldo/bigg_models_data), a genome-scale metabolic model of an organism or community that the file does not name: 9 reactions and 8 genes.

1. 4 hydroxyphenylacetate 3 monooxygenase nadh, EC 1.14.14.9
   4-Hydroxyphenylacetate + NADH + O2 + H+ -> NAD+ + 3-4-Dihydroxyphenylacetate + H2O  (cytosol)
   Genes: SSON_4488 or SSON_4489

2. 3 4 dihydroxyphenylacetate 2 3 dioxygenase, EC 1.13.11.15
   3-4-Dihydroxyphenylacetate + O2 -> 2-Hydroxy-5-carboxymethylmuconate-Semialdehyde + H+  (cytosol)
   Genes: SSON_4497

3. 4 carboxy 2 hydroxymuconate 6 semialdehyde dehydrogenase, EC 1.1.1.312, 1.2.1.60
   NAD+ + H2O + 2-Hydroxy-5-carboxymethylmuconate-Semialdehyde -> NADH + 2 H+ + 5-Carboxymethyl-2-hydroxymuconate  (cytosol)
   Genes: SSON_4498

4. 5 carboxymethyl 2 hydroxymuconate delta isomerase, EC 5.3.3.10
   5-Carboxymethyl-2-hydroxymuconate -> 5-Carboxy-2-oxohept-3-enedioate  (cytosol)
   Genes: SSON_4496

5. 5 carboxy 2 oxohept 3 enedioate decarboxylation
   5-Carboxy-2-oxohept-3-enedioate + H+ -> CO2 + 2-Hydroxyhepta-2-4-dienedioate  (cytosol)
   Genes: SSON_4499

6. 2hh24dd hydratase
   2-Hydroxyhepta-2-4-dienedioate + H2O -> 4-Hydroxy-2-ketopimelate  (cytosol)
   Genes: SSON_4495

7. 4h2kpi Lyase, EC 4.1.2.52
   4-Hydroxy-2-ketopimelate -> Pyruvate + Succinic semialdehyde  (cytosol)
   Genes: SSON_4494

8. 4 hydroxyphenylacetate 3 monooxygenase FADH2, EC 1.14.14.9
   4-Hydroxyphenylacetate + FADH2 + O2 -> FAD + 3-4-Dihydroxyphenylacetate + H2O  (cytosol)
   Genes: SSON_4489

9. Flavin NAD P H reductase
   FAD + NADH + H+ -> FADH2 + NAD+  (cytosol)
   Genes: SSON_4488

Genes: SSON_4498, SSON_4497, SSON_4499, SSON_4488, SSON_4489, SSON_4496, SSON_4494, SSON_4495

Subsystem: 4 hydroxyphenylacetate catabolism